Alternate Carbon Metabolism in Achromobacter xylosoxidans
Subsystem of Achromobacter xylosoxidans GCA_023703405.1 (cristalzucsd/Achromobacter_xylosoxidans), a genome-scale metabolic model of Achromobacter xylosoxidans. It holds 170 reactions and 154 genes.
The model file names no subsystems; reactions are grouped by the subsystem or pathway that their identifiers have in BiGG, VMH, KEGG or MetaCyc, so a group may be only a fragment of its pathway.

1. Phosphopentomutase, EC 5.4.2.7, 5.4.2.2
   Alpha-D-Ribose 1-phosphate <-> Alpha-D-Ribose 5-phosphate  (cytoplasm)
   Genes: G_MCM2572080__46__1 [MCM2572080.1] or G_MCM2571611__46__1 [MCM2571611.1]

2. Ribose 5-phosphate phosphatase
   Alpha-D-Ribose 5-phosphate + H2O -> D-Ribose + Phosphate  (cytoplasm)
   Genes: G_MCM2574298__46__1 [MCM2574298.1]

3. Ribokinase, EC 2.7.1.15
   D-Ribose + ATP -> Alpha-D-Ribose 5-phosphate + H+ + ADP  (cytoplasm)
   Genes: G_MCM2571227__46__1 [MCM2571227.1]

4. Arabinose-5-phosphate isomerase, EC 5.3.1.13
   D-Ribulose 5-phosphate <-> D-Arabinose 5-phosphate  (cytoplasm)
   Genes: G_MCM2572220__46__1 [MCM2572220.1]

5. Aldehyde dehydrogenase (acetaldehyde, NADP), EC 1.2.1.4, 1.2.1.-, 1.2.1.5
   NADP+ + H2O + Acetaldehyde -> Acetate + 2 H+ + NADPH  (cytoplasm)
   Genes: G_MCM2575295__46__1 [MCM2575295.1] or G_MCM2575188__46__1 [MCM2575188.1] or G_MCM2574375__46__1 [MCM2574375.1] or G_MCM2575672__46__1 [MCM2575672.1]

6. L-rhamnose isomerase, EC 5.3.1.14
   L-Rhamnose <-> L-Rhamnulose  (cytoplasm)

7. Rhamnulokinase, EC 2.7.1.5
   ATP + L-Rhamnulose -> H+ + ADP + L-Rhamnulose 1-phosphate  (cytoplasm)

8. Rhamnulose-1-phosphate aldolase, EC 4.1.2.19
   L-Rhamnulose 1-phosphate <-> Dihydroxyacetone phosphate + L-Lactaldehyde  (cytoplasm)
   Genes: G_MCM2573157__46__1 [MCM2573157.1]

9. Tagatose-bisphosphate aldolase, EC 4.1.2.40
   D-Tagatose 1,6-biphosphate <-> Dihydroxyacetone phosphate + Glyceraldehyde 3-phosphate  (cytoplasm)
   Genes: G_MCM2571907__46__1 [MCM2571907.1]

10. Glycerol-3-phosphate dehydrogenase (NADP), EC 1.1.1.94
   Glycerol 3-phosphate + NADP+ <-> Dihydroxyacetone phosphate + H+ + NADPH  (cytoplasm)
   Genes: G_MCM2572175__46__1 [MCM2572175.1]

11. L-fuculose 1-phosphate aldolase, EC 4.1.2.17
   L-Fuculose 1-phosphate <-> Dihydroxyacetone phosphate + L-Lactaldehyde  (cytoplasm)
   Genes: G_MCM2572143__46__1 [MCM2572143.1]

12. Alkaline phosphatase, EC 3.1.3.2, 3.1.3.1
   Dihydroxyacetone phosphate + H2O -> Phosphate + Dihydroxyacetone  (cytoplasm)
   Genes: G_MCM2575173__46__1 [MCM2575173.1]

13. Dihydroxyacetone phosphotransferase, EC 2.7.1.121
   Phosphoenolpyruvate + Dihydroxyacetone -> Dihydroxyacetone phosphate + Pyruvate  (cytoplasm)
   Genes: G_MCM2573518__46__1 [MCM2573518.1]

14. Methylisocitrate lyase, EC 4.1.3.30
   Methylisocitrate <-> Succinate + Pyruvate  (cytoplasm)
   Genes: G_MCM2571181__46__1 [MCM2571181.1] or G_MCM2571181__46__1 [MCM2571181.1]

15. 2-dehydro-3-deoxy-D-arabinonate Aldolase
   2-dehydro-3-deoxy-D-arabinonate <-> Pyruvate + Glycolaldehyde  (cytoplasm)
   Genes: G_MCM2572835__46__1 [MCM2572835.1]

16. 2-keto-3-deoxy-L-rhamnonate aldolase
   2-dehydro-3-deoxy-L-rhamnonate <-> L-Lactaldehyde + Pyruvate  (cytoplasm)
   Genes: G_MCM2573429__46__1 [MCM2573429.1]

17. Lacaldehyde reductase (S-propane-1,2-diol forming), EC 1.1.1.77
   H+ + L-Lactaldehyde + NADH <-> NAD+ + (S)-Propane-1,2-diol  (cytoplasm)
   Genes: G_MCM2575672__46__1 [MCM2575672.1]

18. Lactaldehyde dehydrogenase, EC 1.2.1.22
   NAD+ + L-Lactaldehyde + H2O -> 2 H+ + L-Lactate + NADH  (cytoplasm)
   Genes: G_MCM2572747__46__1 [MCM2572747.1] or G_MCM2575290__46__1 [MCM2575290.1] or G_MCM2575290__46__1 [MCM2575290.1] or G_MCM2575290__46__1 [MCM2575290.1] or G_MCM2571050__46__1 [MCM2571050.1] or G_MCM2573504__46__1 [MCM2573504.1] or G_MCM2570526__46__1 [MCM2570526.1] or G_MCM2575673__46__1 [MCM2575673.1]

19. Lacaldehyde reductase (S-propane-1,2-diol forming)
   H+ + L-Lactaldehyde + NADPH -> NADP+ + (S)-Propane-1,2-diol  (cytoplasm)
   Genes: G_MCM2571942__46__1 [MCM2571942.1] or G_MCM2574410__46__1 [MCM2574410.1]

20. 2-dehydro-3-deoxy-6-phosphogalactonate aldolase, EC 4.1.2.21, 4.1.2.55
   2-Dehydro-3-deoxy-D-galactonate 6-phosphate <-> Glyceraldehyde 3-phosphate + Pyruvate  (cytoplasm)
   Genes: G_MCM2570537__46__1 [MCM2570537.1]

21. Glyceraldehyde-3-phosphate phosphatase
   Glyceraldehyde 3-phosphate + H2O -> D-Glyceraldehyde + Phosphate  (cytoplasm)
   Genes: G_MCM2574298__46__1 [MCM2574298.1]

22. Alcohol dehydrogenase (glycerol), EC 1.1.1.72, 1.1.1.21
   D-Glyceraldehyde + H+ + NADH <-> NAD+ + Glycerol  (cytoplasm)
   Genes: G_MCM2571942__46__1 [MCM2571942.1]

23. Glycerol kinase, EC 2.7.1.30
   ATP + Glycerol -> H+ + Glycerol 3-phosphate + ADP  (cytoplasm)
   Genes: G_MCM2575044__46__1 [MCM2575044.1] or G_MCM2573233__46__1 [MCM2573233.1]

24. Glycerol-3-phosphatase, EC 3.1.3.2, 3.1.3.21
   Glycerol 3-phosphate + H2O -> Phosphate + Glycerol  (cytoplasm)
   Genes: G_MCM2575173__46__1 [MCM2575173.1]

25. Glycerol dehydrogenase, EC 1.1.1.6
   NAD+ + Glycerol -> H+ + Dihydroxyacetone + NADH  (cytoplasm)
   Genes: G_MCM2572016__46__1 [MCM2572016.1]

26. Propanoyl-CoA: succinate CoA-transferase, EC 2.8.3.1
   Propanoyl-CoA + Succinate -> Propionate (n-C3:0) + Succinyl-CoA  (cytoplasm)
   Genes: G_MCM2575535__46__1 [MCM2575535.1]

27. Acetate-CoA ligase (ADP-forming), EC 6.2.1.13
   ATP + Propionate (n-C3:0) + CoA -> ADP + Phosphate + Propanoyl-CoA  (cytoplasm)
   Genes: G_MCM2569487__46__1 [MCM2569487.1] or G_MCM2569490__46__1 [MCM2569490.1]

28. Phosphate acetyltransferase, EC 2.3.1.8, 2.3.1.222
   Phosphate + Propanoyl-CoA -> Propanoyl phosphate + CoA  (cytoplasm)
   Genes: G_MCM2574220__46__1 [MCM2574220.1] or G_MCM2571866__46__1 [MCM2571866.1]

29. Propionate kinase, EC 2.7.2.15
   Propanoyl phosphate + ADP <-> ATP + Propionate (n-C3:0)  (cytoplasm)
   Genes: G_MCM2571865__46__1 [MCM2571865.1]

30. Propanoyl-CoA:NADP+ 2-oxidoreductase, EC 1.3.1.-, 1.3.1.84
   Propanoyl-CoA + NADP+ <-> H+ + NADPH + Propenoyl-CoA  (cytoplasm)
   Genes: G_MCM2571942__46__1 [MCM2571942.1]

31. 2-methylcitrate synthase, EC 2.3.3.5
   Propanoyl-CoA + H2O + Oxaloacetate -> H+ + 2-Methylcitrate + CoA  (cytoplasm)
   Genes: G_MCM2571182__46__1 [MCM2571182.1]

32. 2-methylcitrate dehydratase, EC 4.2.1.79
   2-Methylcitrate -> Cis-2-Methylaconitate + H2O  (cytoplasm)
   Genes: G_MCM2571183__46__1 [MCM2571183.1]

33. 2-methylisocitrate dehydratase, EC 4.2.1.99
   Cis-2-Methylaconitate + H2O <-> Methylisocitrate  (cytoplasm)
   Genes: G_MCM2571183__46__1 [MCM2571183.1] or G_MCM2571517__46__1 [MCM2571517.1] or G_MCM2571517__46__1 [MCM2571517.1]

34. D-mannonate hydrolyase, EC 4.2.1.8
   D-Mannonate -> 2-Dehydro-3-deoxy-D-gluconate + H2O  (cytoplasm)
   Genes: G_MCM2574780__46__1 [MCM2574780.1]

35. 2-dehydro-3-deoxygluconokinase, EC 2.7.1.45, 2.7.1.178
   2-Dehydro-3-deoxy-D-gluconate + ATP -> H+ + ADP + 2-Dehydro-3-deoxy-D-gluconate 6-phosphate  (cytoplasm)
   Genes: G_MCM2569794__46__1 [MCM2569794.1]

36. Phosphomannomutase, EC 5.4.2.8
   D-Mannose 1-phosphate <-> D-Mannose 6-phosphate  (cytoplasm)
   Genes: G_MCM2572080__46__1 [MCM2572080.1] or G_MCM2571611__46__1 [MCM2571611.1]

37. Mannose-6-phosphate isomerase, EC 5.3.1.8
   D-Mannose 6-phosphate <-> D-Fructose 6-phosphate  (cytoplasm)
   Genes: G_MCM2573546__46__1 [MCM2573546.1] or G_MCM2572085__46__1 [MCM2572085.1]

38. Sorbitol-6-phosphate dehydrogenase, EC 1.1.1.140
   NAD+ + D-Sorbitol 6-phosphate <-> H+ + D-Fructose 6-phosphate + NADH  (cytoplasm)
   Genes: G_MCM2572019__46__1 [MCM2572019.1]

39. Allulose 6-phosphate epimerase, EC 5.1.3.-
   Allulose 6-phosphate <-> D-Fructose 6-phosphate  (cytoplasm)
   Genes: G_MCM2575383__46__1 [MCM2575383.1]

40. D-fructose 6-phosphate phosphatase
   H2O + D-Fructose 6-phosphate -> D-Fructose + Phosphate  (cytoplasm)
   Genes: G_MCM2574298__46__1 [MCM2574298.1]

41. Xylose isomerase, EC 5.3.1.5
   D-Glucose <-> D-Fructose  (cytoplasm)

42. Hexokinase (D-fructose:ATP), EC 2.7.1.1, 2.7.1.4
   D-Fructose + ATP -> H+ + ADP + D-Fructose 6-phosphate  (cytoplasm)

43. Mannose 6-phosphate phosphatase
   H2O + D-Mannose 6-phosphate -> Phosphate + D-Mannose  (cytoplasm)
   Genes: G_MCM2574298__46__1 [MCM2574298.1]

44. UDPglucose 4-epimerase, EC 5.1.3.2
   UDPglucose <-> UDPgalactose  (cytoplasm)
   Genes: G_MCM2572078__46__1 [MCM2572078.1] or G_MCM2571621__46__1 [MCM2571621.1] or G_MCM2570525__46__1 [MCM2570525.1]

45. Phosphoglycolate phosphatase, EC 3.1.3.18
   2-Phosphoglycolate + H2O -> Glycolate + Phosphate  (cytoplasm)
   Genes: G_MCM2575382__46__1 [MCM2575382.1]

46. Glycolate oxidase
   Glycolate + 2-Demethylmenaquinone 8 -> Glyoxylate + 2-Demethylmenaquinol 8  (cytoplasm)
   Genes: G_MCM2571454__46__1 [MCM2571454.1] and G_MCM2571452__46__1 [MCM2571452.1] and G_MCM2571453__46__1 [MCM2571453.1]

47. Glycolate oxidase
   Glycolate + Ubiquinone-8 -> Glyoxylate + Ubiquinol-8  (cytoplasm)
   Genes: G_MCM2571454__46__1 [MCM2571454.1] and G_MCM2571452__46__1 [MCM2571452.1] and G_MCM2571453__46__1 [MCM2571453.1]

48. Adenosine hydrolase, EC 3.2.2.8, 3.2.2.7, 3.2.2.1
   Adenosine + H2O -> D-Ribose + Adenine  (cytoplasm)
   Genes: G_MCM2574748__46__1 [MCM2574748.1]

49. Phosphoglucomutase, EC 5.4.2.2, 5.4.2.8, 5.4.2.5
   D-Glucose 1-phosphate <-> D-Glucose 6-phosphate  (cytoplasm)
   Genes: G_MCM2572080__46__1 [MCM2572080.1] or G_MCM2571611__46__1 [MCM2571611.1]

50. Fructose-1-phosphate kinase, EC 2.7.1.56
   D-Fructose 1-phosphate + ATP -> H+ + ADP + D-Fructose 1,6-bisphosphate  (cytoplasm)

51. Trehalose-phosphatase, EC 3.1.3.12
   H2O + Alpha,alpha'-Trehalose 6-phosphate -> Phosphate + Trehalose  (cytoplasm)
   Genes: G_MCM2571865__46__1 [MCM2571865.1]

52. 2,5-diketo-D-gluconate reductase
   H+ + 2,5-diketo-D-gluconate + NADPH -> 2-Dehydro-L-gulonate + NADP+  (cytoplasm)
   Genes: G_MCM2570291__46__1 [MCM2570291.1] or G_MCM2573561__46__1 [MCM2573561.1]

53. 2-dehydro-L-gulonate reductase (NADH)
   H+ + 2-Dehydro-L-gulonate + NADH -> L-Idonate + NAD+  (cytoplasm)
   Genes: G_MCM2573876__46__1 [MCM2573876.1]

54. L-idonate 5-dehydrogenase, EC 1.1.1.264, 1.1.1.366
   H+ + 5-Dehydro-D-gluconate + NADH <-> L-Idonate + NAD+  (cytoplasm)
   Genes: G_MCM2574776__46__1 [MCM2574776.1]

55. 2-dehydro-L-gulonate reductase (NADPH)
   H+ + 2-Dehydro-L-gulonate + NADPH -> L-Idonate + NADP+  (cytoplasm)
   Genes: G_MCM2573876__46__1 [MCM2573876.1]

56. 2-Dehydro-L-gulonate reductase to gluconate (NADH)
   H+ + 2-Dehydro-L-gulonate + NADH -> NAD+ + D-Gluconate  (cytoplasm)
   Genes: G_MCM2573876__46__1 [MCM2573876.1]

57. Gluconokinase, EC 2.7.1.12
   ATP + D-Gluconate -> H+ + ADP + 6-Phospho-D-gluconate  (cytoplasm)

58. Phosphogluconate phosphatase
   6-Phospho-D-gluconate + H2O -> Phosphate + D-Gluconate  (cytoplasm)
   Genes: G_MCM2570359__46__1 [MCM2570359.1]

59. 5-keto-D-gluconate 5-reductase
   NAD+ + D-Gluconate <-> H+ + 5-Dehydro-D-gluconate + NADH  (cytoplasm)
   Genes: G_MCM2572868__46__1 [MCM2572868.1] or G_MCM2569764__46__1 [MCM2569764.1]

60. 5-dehydro-D-gluconate reductase, EC 1.1.1.69
   H+ + 5-Dehydro-D-gluconate + NADPH -> D-Gluconate + NADP+  (cytoplasm)
   Genes: G_MCM2572868__46__1 [MCM2572868.1]

61. L-indonate 5-dehydrogenase (NADP), EC 1.1.1.264
   H+ + 5-Dehydro-D-gluconate + NADPH -> L-Idonate + NADP+  (cytoplasm)
   Genes: G_MCM2574776__46__1 [MCM2574776.1]

62. 2-Dehydro-L-gulonate reductase to gluconate (NADPH)
   H+ + 2-Dehydro-L-gulonate + NADPH -> D-Gluconate + NADP+  (cytoplasm)
   Genes: G_MCM2573876__46__1 [MCM2573876.1]

63. L-arabinose isomerase, EC 5.3.1.4, 5.3.1.5
   L-Arabinose <-> L-Ribulose  (cytoplasm)

64. L-ribulokinase (L-ribulose), EC 2.7.1.16
   ATP + L-Ribulose -> H+ + ADP + L-Ribulose 5-phosphate  (cytoplasm)

65. L-ribulose-phosphate 4-epimerase, EC 5.1.3.4
   L-Ribulose 5-phosphate <-> D-Xylulose 5-phosphate  (cytoplasm)
   Genes: G_MCM2570702__46__1 [MCM2570702.1]

66. L-ascorbate 6-phosphate lactonase, EC 3.1.1.-
   L-ascorbate-6-phosphate + H2O -> 3-keto-L-gulonate-6-phosphate + H+  (cytoplasm)

67. 3-keto-L-gulonate 6-phosphate decarboxylase, EC 4.1.1.85
   3-keto-L-gulonate-6-phosphate + H+ -> L-Xylulose 5-phosphate + CO2  (cytoplasm)

68. L-xylulose 5-phosphate 3-epimerase, EC 5.-.-.-, 5.1.3.22
   L-Xylulose 5-phosphate -> L-Ribulose 5-phosphate  (cytoplasm)

69. 2-hydroxy-6-ketonona-2,4-dienedioic acid hydrolase, EC 3.7.1.14
   H2O + 2-Hydroxy-6-oxonona-2,4-diene-1,9-dioate -> H+ + Succinate + 2-Oxopent-4-enoate  (cytoplasm)
   Genes: G_MCM2574726__46__1 [MCM2574726.1]

70. 2-oxopent-4-enoate hydratase, EC 4.2.1.80
   H2O + 2-Oxopent-4-enoate -> 4-Hydroxy-2-oxopentanoate  (cytoplasm)
   Genes: G_MCM2572301__46__1 [MCM2572301.1] or G_MCM2573428__46__1 [MCM2573428.1]

71. 2-O-alpha-mannosyl-6-phosphate-D-glycerate hydrolase, EC 3.2.1.170
   2(alpha-D-Mannosyl-6-phosphate)-D-glycerate + H2O -> (R)-Glycerate + D-Mannose 6-phosphate  (cytoplasm)
   Genes: G_MCM2575208__46__1 [MCM2575208.1]

72. Tartronate semialdehyde reductase, EC 1.1.1.60
   H+ + 2-Hydroxy-3-oxopropanoate + NADH <-> NAD+ + (R)-Glycerate  (cytoplasm)
   Genes: G_MCM2571016__46__1 [MCM2571016.1]

73. N-acetylmannosamine 6-phosphate epimerase, EC 5.1.3.9
   N-Acetyl-D-mannosamine 6-phosphate <-> N-Acetyl-D-glucosamine 6-phosphate  (cytoplasm)
   Genes: G_MCM2575342__46__1 [MCM2575342.1]

74. N-acetylglucosamine-6-phosphate deacetylase, EC 3.5.1.25
   N-Acetyl-D-glucosamine 6-phosphate + H2O -> Acetate + D-Glucosamine 6-phosphate  (cytoplasm)

75. Glucosamine-6-phosphate deaminase, EC 3.5.99.6
   H2O + D-Glucosamine 6-phosphate -> Ammonium + D-Fructose 6-phosphate  (cytoplasm)

76. Taurine dioxygenase, EC 1.14.11.17
   2-Oxoglutarate + O2 + Taurine -> H+ + Sulfite + Aminoacetaldehyde + Succinate + CO2  (cytoplasm)
   Genes: G_MCM2572939__46__1 [MCM2572939.1]

77. Maltodextrin glucosidase (maltotriose), EC 3.2.1.20
   H2O + Maltotriose -> Maltose + D-Glucose  (cytoplasm)
   Genes: G_MCM2571303__46__1 [MCM2571303.1]

78. D-glucose O-acetyltransferase, EC 2.3.1.79
   Acetyl-CoA + D-Glucose <-> 6-Acetyl-D-glucose + CoA  (cytoplasm)
   Genes: G_MCM2571680__46__1 [MCM2571680.1]

79. Amylomaltase (maltopentaose), EC 2.4.1.25
   Maltose + Maltopentaose -> D-Glucose + Maltohexaose  (cytoplasm)
   Genes: G_MCM2571981__46__1 [MCM2571981.1]

80. Maltodextrin glucosidase (maltohexaose), EC 3.2.1.20
   Maltohexaose + H2O -> D-Glucose + Maltopentaose  (cytoplasm)
   Genes: G_MCM2571303__46__1 [MCM2571303.1]

81. Maltodextrin glucosidase (maltopentaose), EC 3.2.1.20, 3.2.1.74
   Maltopentaose + H2O -> D-Glucose + Maltotetraose  (cytoplasm)
   Genes: G_MCM2571303__46__1 [MCM2571303.1]

82. Amylomaltase (maltotetraose), EC 2.4.1.25
   Maltose + Maltotetraose -> D-Glucose + Maltopentaose  (cytoplasm)
   Genes: G_MCM2571981__46__1 [MCM2571981.1]

83. Amylomaltase (maltohexaose), EC 2.4.1.25
   Maltose + Maltohexaose -> D-Glucose + Maltoheptaose  (cytoplasm)
   Genes: G_MCM2571981__46__1 [MCM2571981.1]

84. Maltodextrin glucosidase (maltoheptaose), EC 3.2.1.20
   H2O + Maltoheptaose -> D-Glucose + Maltohexaose  (cytoplasm)
   Genes: G_MCM2571303__46__1 [MCM2571303.1]

85. Amylomaltase (maltotriose), EC 2.4.1.25
   Maltose + Maltotriose -> D-Glucose + Maltotetraose  (cytoplasm)
   Genes: G_MCM2571981__46__1 [MCM2571981.1]

86. Maltose O-acetyltransferase, EC 2.3.1.79
   Acetyl-CoA + Maltose <-> Acetyl-maltose + CoA  (cytoplasm)
   Genes: G_MCM2571680__46__1 [MCM2571680.1]

87. N-Acetylneuraminate lyase, EC 4.1.3.3
   N-Acetylneuraminate -> N-Acetyl-D-mannosamine + Pyruvate  (cytoplasm)
   Genes: G_MCM2572835__46__1 [MCM2572835.1]

88. Malate decarboxylating oxidoreductase (decarboxylating), EC 1.1.1.83
   NAD+ + D-Malate -> Pyruvate + NADH + CO2  (cytoplasm)
   Genes: G_MCM2575256__46__1 [MCM2575256.1]

89. Ribose 1-phosphokinase
   Alpha-D-Ribose 1-phosphate + ATP -> H+ + D-Ribose 1,5-bisphosphate + ADP  (cytoplasm)

90. Ribose-1,5-bisphosphokinase, EC 2.7.4.23
   D-Ribose 1,5-bisphosphate + ATP -> ADP + 5-Phospho-alpha-D-ribose 1-diphosphate  (cytoplasm)
   Genes: G_MCM2571893__46__1 [MCM2571893.1]

91. 3-keto-L-gulonate kinase, EC 2.7.1.53
   ATP + 3-Dehydro-L-gulonate -> 3-keto-L-gulonate-6-phosphate + H+ + ADP  (cytoplasm)
   Genes: G_MCM2575044__46__1 [MCM2575044.1]

92. Allose kinase, EC 2.7.1.55
   D-Allose + ATP -> H+ + ADP + D-Allose 6-phosphate  (cytoplasm)
   Genes: G_MCM2571285__46__1 [MCM2571285.1]

93. Allose 6-phosphate isomerase, EC 5.3.1.6
   D-Allose 6-phosphate <-> Allulose 6-phosphate  (cytoplasm)
   Genes: G_MCM2573911__46__1 [MCM2573911.1]

94. Glycerol 2-phosphate phosphatase (periplasmic), EC 3.1.3.19
   H2O + Glycerol 2-phosphate -> Glycerol + Phosphate  (periplasm)
   Genes: G_MCM2571370__46__1 [MCM2571370.1]

95. Aldehyde dehydrogenase (propanal, NADP)
   NADP+ + H2O + Propanal -> 2 H+ + Propionate (n-C3:0) + NADPH  (cytoplasm)
   Genes: G_MCM2575188__46__1 [MCM2575188.1] or G_MCM2575290__46__1 [MCM2575290.1] or G_MCM2575290__46__1 [MCM2575290.1] or G_MCM2575290__46__1 [MCM2575290.1] or G_MCM2571050__46__1 [MCM2571050.1] or G_MCM2573504__46__1 [MCM2573504.1] or G_MCM2570760__46__1 [MCM2570760.1] or G_MCM2570526__46__1 [MCM2570526.1] or G_MCM2575673__46__1 [MCM2575673.1]

96. 2-Oxobutanoate formate lyase, EC 2.3.1.54
   2-Oxobutanoate + CoA -> Propanoyl-CoA + Formate  (cytoplasm)

97. Formyl-CoA Transferase, EC 2.8.3.16
   Oxalate + Formyl-CoA(4-) <-> Oxalyl-CoA + Formate  (cytoplasm)
   Genes: G_MCM2575339__46__1 [MCM2575339.1]

98. Oxalyl-CoA decarboxylase, EC 4.1.1.8
   H+ + Oxalyl-CoA -> Formyl-CoA(4-) + CO2  (cytoplasm)
   Genes: G_MCM2571317__46__1 [MCM2571317.1]

99. 6-phospho-beta-glucosidase
   6-Phospho-beta-D-glucosyl-(1,4)-D-glucose + H2O -> D-Glucose + D-Glucose 6-phosphate  (cytoplasm)

100. L-galactonate oxidoreductase, EC 1.1.1.
   NAD+ + L-Galactonate -> H+ + D-Tagaturonate + NADH  (cytoplasm)
   Genes: G_MCM2571942__46__1 [MCM2571942.1] or G_MCM2574776__46__1 [MCM2574776.1] or G_MCM2574410__46__1 [MCM2574410.1]

101. L-xylulokinase, EC 2.7.1.53
   ATP + L-Xylulose -> H+ + L-Xylulose 5-phosphate + ADP  (cytoplasm)
   Genes: G_MCM2575044__46__1 [MCM2575044.1]

102. 3,5-cyclic-nucleotide phosphodiesterase
   Cyclic diguanosine monophosphate + H2O -> H+ + 5-Phosphoguanylyl(3->5)guanosine  (cytoplasm)
   Genes: G_MCM2571555__46__1 [MCM2571555.1] or G_MCM2570683__46__1 [MCM2570683.1] or G_MCM2570345__46__1 [MCM2570345.1] or G_MCM2574660__46__1 [MCM2574660.1]

103. D-xylonate dehydratase
   D-Xylonate <-> H2O + 2-dehydro-3-deoxy-D-arabinonate  (cytoplasm)
   Genes: G_MCM2571024__46__1 [MCM2571024.1]

104. 1-O-Methyl-Beta-D-glucuronidase
   1-O-methyl-Beta-D-glucuronate + H2O -> D-Glucuronate + Methanol  (cytoplasm)

105. Glucuronate isomerase (D-glucuronate), EC 5.3.1.12
   D-Glucuronate <-> D-Fructuronate  (cytoplasm)

106. Mannonate oxidoreductase, EC 1.1.1.57
   NAD+ + D-Mannonate <-> H+ + D-Fructuronate + NADH  (cytoplasm)
   Genes: G_MCM2574781__46__1 [MCM2574781.1] or G_MCM2575198__46__1 [MCM2575198.1]

107. Myo-Inositol:oxygen oxidoreductase, EC 1.13.99.1
   O2 + Myo-Inositol <-> H+ + D-Glucuronate + H2O  (cytoplasm)

108. Glycerol-2-phosphate phosphatase, EC 3.1.3.19
   Glycerol 2-phosphate + H2O -> Phosphate + Glycerol  (cytoplasm)
   Genes: G_MCM2575597__46__1 [MCM2575597.1]

109. 7-?-hydroxysteroid dehydrogenase
   NAD+ + Cholate c -> H+ + 3?,12?-dihydroxy-7-oxo-5?-cholan-24-oate + NADH  (cytoplasm)
   Genes: G_MCM2574749__46__1 [MCM2574749.1]

110. Chito-oligosaccharide mono-deacetylase
   Diacetylchitobiose-6-phosphate + H2O -> Acetate + N-monoacetylchitobiose 6'-phosphate  (cytoplasm)
   Genes: G_MCM2571165__46__1 [MCM2571165.1] or G_MCM2570203__46__1 [MCM2570203.1]

111. NADPH-dependent curcumin reductase
   H+ + Curcumin + NADPH -> NADP+ + Dihydrocurcumin  (cytoplasm)
   Genes: G_MCM2571667__46__1 [MCM2571667.1]

112. NADPH-dependent dihydrocurcumin reductase
   H+ + NADPH + Dihydrocurcumin -> NADP+ + Tetrahydrocurcumin  (cytoplasm)
   Genes: G_MCM2571667__46__1 [MCM2571667.1]

113. 3-Methylbutanoyl-CoA:(acceptor) 2,3-oxidoreductase, EC 1.3.8.4, 1.3.8.7, 1.3.99.10
   FAD + Isovaleryl-CoA -> FADH2 + 3-Methylbut-2-enoyl-CoA  (cytoplasm)
   Genes: G_MCM2573112__46__1 [MCM2573112.1]

114. 2-hydroxy-6-ketononotrienedioate hydrolase, EC 3.7.1.14
   H2O + 2-hydroxy-6-ketononatrienedioate -> H+ + Fumarate + 2-Oxopent-4-enoate  (cytoplasm)

115. 2-hydroxyethyldisulfide reductase
   2 Reduced glutathione + 2-hydroxyethyldisulfide -> 2 Mercaptoethanol + Oxidized glutathione  (cytoplasm)
   Genes: G_MCM2574007__46__1 [MCM2574007.1]

116. 3-phosphohydroxypyruvate phosphatase
   H2O + 3-Phosphohydroxypyruvate -> Phosphate + Hydroxypyruvate  (cytoplasm)
   Genes: G_MCM2571061__46__1 [MCM2571061.1]

117. Hydroxypyruvate reductase (NADPH), EC 1.1.1.79, 1.1.1.81
   H+ + Hydroxypyruvate + NADPH -> NADP+ + (R)-Glycerate  (cytoplasm)
   Genes: G_MCM2572902__46__1 [MCM2572902.1] or G_MCM2575388__46__1 [MCM2575388.1] or G_MCM2574498__46__1 [MCM2574498.1] or G_MCM2574515__46__1 [MCM2574515.1] or G_MCM2571013__46__1 [MCM2571013.1] or G_MCM2574622__46__1 [MCM2574622.1] or G_MCM2575417__46__1 [MCM2575417.1] or G_MCM2573876__46__1 [MCM2573876.1] or G_MCM2573418__46__1 [MCM2573418.1] or G_MCM2573477__46__1 [MCM2573477.1]

118. Hydroxypyruvate reductase (NADH), EC 1.1.1.26, 1.1.1.29, 1.1.1.81
   H+ + Hydroxypyruvate + NADH -> NAD+ + (R)-Glycerate  (cytoplasm)
   Genes: G_MCM2572902__46__1 [MCM2572902.1] or G_MCM2575388__46__1 [MCM2575388.1] or G_MCM2574498__46__1 [MCM2574498.1] or G_MCM2574515__46__1 [MCM2574515.1] or G_MCM2571013__46__1 [MCM2571013.1] or G_MCM2574622__46__1 [MCM2574622.1] or G_MCM2575417__46__1 [MCM2575417.1] or G_MCM2573876__46__1 [MCM2573876.1] or G_MCM2573418__46__1 [MCM2573418.1] or G_MCM2573477__46__1 [MCM2573477.1]

119. Hydroxypyruvate isomerase, EC 5.3.1.22
   Hydroxypyruvate <-> 2-Hydroxy-3-oxopropanoate  (cytoplasm)
   Genes: G_MCM2572133__46__1 [MCM2572133.1] or G_MCM2572133__46__1 [MCM2572133.1]

120. 2-hydroxycyclohepta-1,4,6-triene-1-carboxyl-CoA thioesterase
   2-hydroxycyclohepta-1,4,6-triene-1-carboxyl-CoA + H2O -> 2-hydroxycyclohepta-1,4,6-triene-1-carboxylate + CoA  (cytoplasm)
   Genes: G_MCM2569458__46__1 [MCM2569458.1]

121. 1,3-propanediol dehydrogenase
   H+ + 3-Hydroxypropanal + NADPH <-> 1,3-Propanediol + NADP+  (cytoplasm)
   Genes: G_MCM2575157__46__1 [MCM2575157.1] or G_MCM2574794__46__1 [MCM2574794.1]

122. Galactonate dehydratase, EC 4.2.1.140, 4.2.1.6
   D-Galactonate -> H2O + 2-Dehydro-3-deoxy-D-galactonate  (cytoplasm)
   Genes: G_MCM2570538__46__1 [MCM2570538.1]

123. 2-dehydro-3-deoxygalactonokinase, EC 2.7.1.58, 2.7.1.178
   ATP + 2-Dehydro-3-deoxy-D-galactonate -> H+ + ADP + 2-Dehydro-3-deoxy-D-galactonate 6-phosphate  (cytoplasm)
   Genes: G_MCM2570536__46__1 [MCM2570536.1]

124. UDPglucose pyrophosphohydrolase, EC 3.6.1.8, 3.6.1.45, 3.6.1.9
   H2O + UDPglucose -> 2 H+ + D-Glucose 1-phosphate + UMP  (periplasm)
   Genes: G_MCM2574062__46__1 [MCM2574062.1]

125. 2 deoxyglucose 6 phosphatase, EC 3.1.3.68
   2 Deoxy D glucose 6 phosphate + H2O -> Phosphate + 2 Deoxy D glucose  (cytoplasm)
   Genes: G_MCM2574298__46__1 [MCM2574298.1]

126. Erythrose-4-phosphate phosphatase
   D-Erythrose 4-phosphate + H2O -> Phosphate + D-erythrose  (cytoplasm)
   Genes: G_MCM2574298__46__1 [MCM2574298.1]

127. Ribulose-5-Phosphate Phosphatase
   D-Ribulose 5-phosphate + H2O -> D-Ribulose + Phosphate  (cytoplasm)
   Genes: G_MCM2574298__46__1 [MCM2574298.1]

128. D-fructose 1-phosphate phosphatase
   D-Fructose 1-phosphate + H2O -> D-Fructose + Phosphate  (cytoplasm)
   Genes: G_MCM2574298__46__1 [MCM2574298.1]

129. 3-sulfolactaldehyde reductase
   Sulpholactaldehyde + H+ + NADH -> NAD+ + 2,3-Dihydroxypropane-1-sulfonate  (cytoplasm)
   Genes: G_MCM2574027__46__1 [MCM2574027.1]

130. Hydroxyphenylacetyl-CoA thioesterase
   3,4-dihydroxyphenylacetyl-CoA + H2O -> H+ + 3-4-Dihydroxyphenylacetate + CoA  (cytoplasm)
   Genes: G_MCM2571048__46__1 [MCM2571048.1]

131. ?-D-ribose 1-methylphosphonate 5-triphosphate synthase
   Methylphosphonic acid + ATP -> ?-D-ribose-1-methylphosphonate-5-triphosphate + Adenine  (cytoplasm)
   Genes: G_MCM2571899__46__1 [MCM2571899.1]

132. RPnTP hydrolase
   ?-D-ribose-1-methylphosphonate-5-triphosphate + H2O -> H+ + ?-D-ribose-1-methylphosphonate 5-phosphate + Diphosphate  (cytoplasm)
   Genes: G_MCM2571903__46__1 [MCM2571903.1]

133. Carbon-phosphorous lyase
   ?-D-ribose-1-methylphosphonate 5-phosphate -> 5-phospho-?-D-ribose 1,2-cyclic phosphate + Methane  (cytoplasm)
   Genes: G_MCM2571900__46__1 [MCM2571900.1]

134. L-rhamnonate dehydratase
   L-rhamnonate <-> 2-dehydro-3-deoxy-L-rhamnonate + H2O  (cytoplasm)
   Genes: G_MCM2572744__46__1 [MCM2572744.1]

135. UDP-D-glucuronate pyrophosphohydrolase (periplasm)
   H2O + UDP-D-glucuronate -> 2 H+ + D-Glucuronate 1-phosphate + UMP  (periplasm)
   Genes: G_MCM2573663__46__1 [MCM2573663.1]

136. UDP-N-acetyl-D-galactosamine pyrophosphohydrolase (periplasm), EC 3.6.1.45
   H2O + UDP-N-acetyl-D-galactosamine -> 2 H+ + N-Acetyl-D-galactosamine 1-phosphate + UMP  (periplasm)
   Genes: G_MCM2573663__46__1 [MCM2573663.1]

137. UDP-N-acetyl-D-glucosamine pyrophosphohydrolase (periplasm), EC 3.6.1.45
   H2O + UDP-N-acetyl-D-glucosamine -> 2 H+ + N-Acetyl-D-glucosamine 1-phosphate + UMP  (periplasm)
   Genes: G_MCM2573663__46__1 [MCM2573663.1]

138. UDPgalactose pyrophosphohydrolase, EC 3.6.1.45
   H2O + UDPgalactose -> Alpha-D-Galactose 1-phosphate + 2 H+ + UMP  (periplasm)
   Genes: G_MCM2573663__46__1 [MCM2573663.1]

139. D(-)-tartrate dehydratase, EC 4.2.1.81
   D-tartrate -> H2O + Oxaloacetate  (cytoplasm)
   Genes: G_MCM2571246__46__1 [MCM2571246.1]

140. Cinnamate dioxygenase, EC 1.14.12.19
   H+ + O2 + Trans-Cinnamate + NADH -> NAD+ + Cis-3-(3-carboxyethenyl)-3,5-cyclohexadiene-1,2-diol  (cytoplasm)
   Genes: G_MCM2569784__46__1 [MCM2569784.1] and G_MCM2574649__46__1 [MCM2574649.1] and G_MCM2572299__46__1 [MCM2572299.1]

141. 2,3-dihydroxycinnamate dehydrogenase, EC 1.3.1.87
   NAD+ + Cis-3-(3-carboxyethenyl)-3,5-cyclohexadiene-1,2-diol -> H+ + 2,3-dihydroxicinnamic acid + NADH  (cytoplasm)
   Genes: G_MCM2574749__46__1 [MCM2574749.1]

142. Phenylpropanoate Dioxygenase, EC 1.14.12.19
   H+ + O2 + Phenylpropanoate + NADH -> NAD+ + Cis-3-(3-carboxyethyl)-3,5-cyclohexadiene-1,2-diol  (cytoplasm)
   Genes: G_MCM2569784__46__1 [MCM2569784.1] and G_MCM2574649__46__1 [MCM2574649.1] and G_MCM2572299__46__1 [MCM2572299.1]

143. 2,3-dihydroxyphenylpropionate dehydrogenase, EC 1.3.1.87
   NAD+ + Cis-3-(3-carboxyethyl)-3,5-cyclohexadiene-1,2-diol -> H+ + 3-(2,3-Dihydroxyphenyl)propanoate + NADH  (cytoplasm)
   Genes: G_MCM2574749__46__1 [MCM2574749.1]

144. Altronate hydrolase, EC 4.2.1.7
   D-Altronate -> 2-Dehydro-3-deoxy-D-gluconate + H2O  (cytoplasm)
   Genes: G_MCM2572357__46__1 [MCM2572357.1]

145. Galactitol-1-phosphate dehydrogenase, EC 1.1.1.251
   NAD+ + Galactitol 1-phosphate <-> H+ + D-Tagatose 6-phosphate + NADH  (cytoplasm)
   Genes: G_MCM2574776__46__1 [MCM2574776.1]

146. 2,5-diketo-D-gluconate reductase (NADPH), EC 1.1.1.215
   H+ + 2,5-diketo-D-gluconate + NADPH -> NADP+ + 5-Dehydro-D-gluconate  (cytoplasm)
   Genes: G_MCM2573876__46__1 [MCM2573876.1]

147. Galactarate dehydratase, EC 4.2.1.42
   D-Galactarate -> 5-Dehydro-4-deoxy-D-glucarate + H2O  (cytoplasm)
   Genes: G_MCM2572357__46__1 [MCM2572357.1]

148. 5-dehydro-4-deoxyglucarate aldolase, EC 4.1.2.20
   5-Dehydro-4-deoxy-D-glucarate -> 2-Hydroxy-3-oxopropanoate + Pyruvate  (cytoplasm)
   Genes: G_MCM2573411__46__1 [MCM2573411.1]

149. 2,5-diketo-D-gluconate reductase (NADH)
   H+ + 2,5-diketo-D-gluconate + NADH -> NAD+ + 5-Dehydro-D-gluconate  (cytoplasm)
   Genes: G_MCM2573876__46__1 [MCM2573876.1]

150. 3-(3-hydroxy-phenyl)propionate hydroxylase, EC 1.14.13.127
   H+ + O2 + 3-(3-hydroxy-phenyl)propionate + NADH -> 3-(2,3-Dihydroxyphenyl)propanoate + NAD+ + H2O  (cytoplasm)
   Genes: G_MCM2571266__46__1 [MCM2571266.1]

151. 3-hydroxycinnamate hydroxylase, EC 1.14.13.127
   H+ + O2 + 3-hydroxycinnamic acid + NADH -> 2,3-dihydroxicinnamic acid + NAD+ + H2O  (cytoplasm)
   Genes: G_MCM2571266__46__1 [MCM2571266.1]

152. 3-Hydroxypropanal Dehydrogenase
   NAD+ + 3-Hydroxypropanal + H2O -> 2 H+ + NADH + 3-Hydroxypropanoate  (cytoplasm)
   Genes: G_MCM2573504__46__1 [MCM2573504.1]

153. Phenylhydantoinase
   Phenylhydantoin + H2O -> Phenylureidoacetic acid  (cytoplasm)
   Genes: G_MCM2571524__46__1 [MCM2571524.1]

154. Aldehyde dehydrogenase (phenylacetaldehyde, NAD), EC 1.2.1.5, 1.2.1.39
   NAD+ + Phenylacetaldehyde + H2O <-> 2 H+ + Phenylacetic acid + NADH  (cytoplasm)
   Genes: G_MCM2575247__46__1 [MCM2575247.1]

155. Phenylacetate-CoA ligase, EC 6.2.1.30
   Phenylacetic acid + ATP + CoA -> Phenylacetyl-CoA + Diphosphate + AMP  (cytoplasm)
   Genes: G_MCM2571047__46__1 [MCM2571047.1]

156. Ring 1,2-phenylacetyl-CoA epoxidase (NADPH)
   H+ + Phenylacetyl-CoA + O2 + NADPH -> NADP+ + H2O + Ring 1,2-epoxyphenylacetyl-CoA  (cytoplasm)
   Genes: G_MCM2571055__46__1 [MCM2571055.1]

157. Ring 1,2-epoxyphenylacetyl-CoA isomerase (oxepin-CoA forming)
   Ring 1,2-epoxyphenylacetyl-CoA <-> 2-oxepin-2(3H)-ylideneacetyl-CoA  (cytoplasm)
   Genes: G_MCM2571049__46__1 [MCM2571049.1]

158. Oxepin-CoA hydrolase/ 3-oxo-5,6-dehydrosuberyl-CoA semialdehyde dehydrogenase (NADP+)
   NADP+ + 2 H2O + 2-oxepin-2(3H)-ylideneacetyl-CoA -> 2 H+ + 3-oxo-5,6-dehydrosuberyl-CoA + NADPH  (cytoplasm)
   Genes: G_MCM2572074__46__1 [MCM2572074.1]

159. 3-oxo-5,6-dehydrosuberyl-CoA thiolase, EC 2.3.1.223
   3-oxo-5,6-dehydrosuberyl-CoA + CoA -> Acetyl-CoA + 2,3-dehydroadipyl-CoA  (cytoplasm)
   Genes: G_MCM2571049__46__1 [MCM2571049.1] and G_MCM2572500__46__1 [MCM2572500.1]

160. 2,3-dehydroadipyl-CoA hydratase, EC 4.2.1.17
   H2O + 2,3-dehydroadipyl-CoA <-> (3S)-3-Hydroxyadipyl-CoA  (cytoplasm)
   Genes: G_MCM2575344__46__1 [MCM2575344.1] or G_MCM2575343__46__1 [MCM2575343.1] or G_MCM2574657__46__1 [MCM2574657.1] or G_MCM2571247__46__1 [MCM2571247.1] or G_MCM2571232__46__1 [MCM2571232.1] or G_MCM2570690__46__1 [MCM2570690.1] or G_MCM2574970__46__1 [MCM2574970.1] or G_MCM2574153__46__1 [MCM2574153.1] or G_MCM2573277__46__1 [MCM2573277.1] or G_MCM2575003__46__1 [MCM2575003.1] or G_MCM2575020__46__1 [MCM2575020.1] or G_MCM2571945__46__1 [MCM2571945.1]

161. 3-hydroxyadipyl-CoA dehydrogenase (NAD+), EC 1.1.1.35, 1.1.1.157
   NAD+ + (3S)-3-Hydroxyadipyl-CoA <-> H+ + 3-Oxoadipyl-CoA + NADH  (cytoplasm)
   Genes: G_MCM2572018__46__1 [MCM2572018.1] or G_MCM2574734__46__1 [MCM2574734.1] or G_MCM2575338__46__1 [MCM2575338.1] or G_MCM2570678__46__1 [MCM2570678.1] or G_MCM2575005__46__1 [MCM2575005.1] or G_MCM2573813__46__1 [MCM2573813.1]

162. Acetyl-CoA:acetoacetyl-CoA transferase, EC 2.8.3.9, 2.8.3.8
   Acetyl-CoA + Acetoacetate -> Acetate + Acetoacetyl-CoA  (cytoplasm)
   Genes: G_MCM2569477__46__1 [MCM2569477.1] and G_MCM2569476__46__1 [MCM2569476.1]

163. Acetyl-CoA:butyrate-CoA transferase, EC 2.8.3.8
   Acetyl-CoA + Butyrate (n-C4:0) -> Acetate + Butanoyl-CoA  (cytoplasm)
   Genes: G_MCM2569477__46__1 [MCM2569477.1] and G_MCM2569476__46__1 [MCM2569476.1]

164. Acetyl-CoA:hexanoate-CoA transferase, EC 2.8.3.8
   Acetyl-CoA + Hexanoate (n-C6:0) -> Acetate + Hexanoyl-CoA (n-C6:0CoA)  (cytoplasm)
   Genes: G_MCM2569477__46__1 [MCM2569477.1] and G_MCM2569476__46__1 [MCM2569476.1]

165. Phenylacetyl-CoA thioesterase
   Phenylacetyl-CoA + H2O -> H+ + Phenylacetic acid + CoA  (cytoplasm)
   Genes: G_MCM2571048__46__1 [MCM2571048.1]

166. Methylmalonyl-CoA decarboxylase, EC 4.1.1.9, 4.1.1.41
   H+ + (S)-Methylmalonyl-CoA -> Propanoyl-CoA + CO2  (cytoplasm)
   Genes: G_MCM2573766__46__1 [MCM2573766.1]

167. Gamma-glutamyl-gamma-aminobutyric acid hydrolase, EC 3.5.1.94
   Gamma-glutamyl-gamma aminobutyric acid + H2O -> L-Glutamate + 4-Aminobutanoate  (cytoplasm)

168. Gamma glutamyl putrescine synthase, EC 6.3.1.11
   ATP + L-Glutamate + Putrescine -> H+ + ADP + Phosphate + Gamma-glutamyl-putrescine  (cytoplasm)
   Genes: G_MCM2575674__46__1 [MCM2575674.1]

169. Gamma glutamyl putrescine oxidase
   O2 + Gamma-glutamyl-putrescine + H2O -> Ammonium + Hydrogen peroxide + Gamma-glutamyl-gamma-butyraldehyde  (cytoplasm)
   Genes: G_MCM2572752__46__1 [MCM2572752.1]

170. Gamma-glutamyl-gamma aminobutyric acid dehydrogenase, EC 1.2.1.-
   NADP+ + H2O + Gamma-glutamyl-gamma-butyraldehyde <-> Gamma-glutamyl-gamma aminobutyric acid + 2 H+ + NADPH  (cytoplasm)
   Genes: G_MCM2572747__46__1 [MCM2572747.1] or G_MCM2575290__46__1 [MCM2575290.1] or G_MCM2575290__46__1 [MCM2575290.1] or G_MCM2575290__46__1 [MCM2575290.1] or G_MCM2571050__46__1 [MCM2571050.1] or G_MCM2573504__46__1 [MCM2573504.1] or G_MCM2570526__46__1 [MCM2570526.1] or G_MCM2575673__46__1 [MCM2575673.1]

Genes: G_MCM2573546__46__1, G_MCM2572085__46__1, G_MCM2571227__46__1, G_MCM2575044__46__1, G_MCM2573233__46__1, G_MCM2572080__46__1, G_MCM2571611__46__1, G_MCM2572220__46__1, G_MCM2575295__46__1, G_MCM2575188__46__1, G_MCM2574375__46__1, G_MCM2575672__46__1, G_MCM2573411__46__1, G_MCM2574780__46__1, G_MCM2569794__46__1, G_MCM2572078__46__1, G_MCM2571621__46__1, G_MCM2570525__46__1, G_MCM2574749__46__1, G_MCM2571942__46__1, G_MCM2572019__46__1, G_MCM2569477__46__1, G_MCM2569476__46__1, G_MCM2571907__46__1, G_MCM2575382__46__1, G_MCM2574748__46__1, G_MCM2572902__46__1, G_MCM2575388__46__1, G_MCM2574498__46__1, G_MCM2574515__46__1, G_MCM2571013__46__1, G_MCM2574622__46__1, G_MCM2575417__46__1, G_MCM2573876__46__1, G_MCM2573418__46__1, G_MCM2573477__46__1, G_MCM2571865__46__1, G_MCM2571303__46__1, G_MCM2570291__46__1, G_MCM2573561__46__1, G_MCM2572175__46__1, G_MCM2569487__46__1, G_MCM2569490__46__1, G_MCM2571181__46__1, G_MCM2574726__46__1, G_MCM2574220__46__1, G_MCM2571866__46__1, G_MCM2575208__46__1, G_MCM2575342__46__1, G_MCM2572939__46__1, G_MCM2572835__46__1, G_MCM2572747__46__1, G_MCM2575290__46__1, G_MCM2571050__46__1, G_MCM2573504__46__1, G_MCM2570526__46__1, G_MCM2575673__46__1, G_MCM2571047__46__1, G_MCM2575256__46__1, G_MCM2571016__46__1, G_MCM2573911__46__1, G_MCM2571285__46__1, G_MCM2575383__46__1, G_MCM2571183__46__1, G_MCM2571370__46__1, G_MCM2570760__46__1, G_MCM2572752__46__1, G_MCM2571517__46__1, G_MCM2574776__46__1, G_MCM2574410__46__1, G_MCM2571555__46__1, G_MCM2570683__46__1, G_MCM2570345__46__1, G_MCM2574660__46__1, G_MCM2571049__46__1, G_MCM2572074__46__1, G_MCM2575344__46__1, G_MCM2575343__46__1, G_MCM2574657__46__1, G_MCM2571247__46__1, G_MCM2571232__46__1, G_MCM2570690__46__1, G_MCM2574970__46__1, G_MCM2574153__46__1, G_MCM2573277__46__1, G_MCM2575003__46__1, G_MCM2575020__46__1, G_MCM2571945__46__1, G_MCM2571024__46__1, G_MCM2575597__46__1, G_MCM2571165__46__1, G_MCM2570203__46__1, G_MCM2572868__46__1, G_MCM2571667__46__1, G_MCM2573429__46__1, G_MCM2569764__46__1, G_MCM2571055__46__1, G_MCM2572500__46__1, G_MCM2572018__46__1, G_MCM2574734__46__1, G_MCM2575338__46__1, G_MCM2570678__46__1, G_MCM2575005__46__1, G_MCM2573813__46__1, G_MCM2573112__46__1, G_MCM2575339__46__1, G_MCM2571182__46__1, G_MCM2574007__46__1, G_MCM2571454__46__1, G_MCM2571452__46__1, G_MCM2571453__46__1, G_MCM2571061__46__1, G_MCM2569458__46__1, G_MCM2575674__46__1, G_MCM2572133__46__1, G_MCM2575157__46__1, G_MCM2574794__46__1, G_MCM2570538__46__1, G_MCM2574062__46__1, G_MCM2570536__46__1, G_MCM2570537__46__1, G_MCM2575535__46__1, G_MCM2574298__46__1, G_MCM2573157__46__1, G_MCM2572016__46__1, G_MCM2573518__46__1, G_MCM2574027__46__1, G_MCM2571317__46__1, G_MCM2571048__46__1, G_MCM2571900__46__1, G_MCM2571903__46__1, G_MCM2571899__46__1, G_MCM2572143__46__1, G_MCM2572744__46__1, G_MCM2573663__46__1, G_MCM2571246__46__1, G_MCM2570359__46__1, G_MCM2569784__46__1, G_MCM2574649__46__1, G_MCM2572299__46__1, G_MCM2571981__46__1, G_MCM2571680__46__1, G_MCM2575173__46__1, G_MCM2574781__46__1, G_MCM2575198__46__1, G_MCM2572357__46__1, G_MCM2570702__46__1, G_MCM2571266__46__1, G_MCM2571524__46__1, G_MCM2575247__46__1, G_MCM2572301__46__1, G_MCM2573428__46__1, G_MCM2573766__46__1, G_MCM2571893__46__1